A KEGG organism pathway
Organism: Geobacillus subterraneus (Prokaryotes > Bacteria > Bacilli > Geobacillus) (part 7 of 8)
The steps and any description are KEGG's general ones. This genome's genes are matched to them by orthology.

## Further reactions
- Glutaryl-CoA <=> Glutaconyl-1-CoA. Glutaryl-CoA + Acceptor <=> Glutaconyl-1-CoA + Reduced acceptor (R05579, EC 1.3.99.32). Catalysed by glutaryl-CoA dehydrogenase (non-decarboxylating): GS3922_13450.
- D-Lysine <=> 6-Amino-2-oxohexanoate. D-Lysine + 2-Oxo acid <=> 6-Amino-2-oxohexanoate + D-Amino acid (R02851, EC 2.6.1.21). Catalysed by D-alanine transaminase: GS3922_12655.
- D-Serine <=> Pyruvate. D-Serine <=> Pyruvate + Ammonia (R00221, EC 4.3.1.18). Catalysed by D-serine dehydratase: GS3922_07035.
- L-Serine <=> Dehydroalanine. L-Serine <=> Dehydroalanine + H2O (R00590, EC 4.3.1.17). Catalysed by L-serine dehydratase: GS3922_10605, GS3922_10610.
- L-Serine <=> 5,10-Methylenetetrahydromethanopterin. L-Serine + 5,6,7,8-Tetrahydromethanopterin <=> 5,10-Methylenetetrahydromethanopterin + Glycine + H2O (R09099, EC 2.1.2.1). Catalysed by glycine hydroxymethyltransferase: GS3922_16425.
- Uroporphyrinogen I <=> Coproporphyrinogen I. Uroporphyrinogen I <=> Coproporphyrinogen I + 4 CO2 (R04972, EC 4.1.1.37). Catalysed by uroporphyrinogen decarboxylase: GS3922_12710.
- Heme <=> Heme O. Heme + H2O + trans,trans-Farnesyl diphosphate <=> Heme O + Diphosphate (R07411, EC 2.5.1.141). Catalysed by heme o synthase: GS3922_11075.
- Heme O <=> Heme A. Heme O + H2O + 2 Acceptor <=> Heme A + 2 Reduced acceptor (R07412, EC 1.17.99.9). Catalysed by heme a synthase: GS3922_11080.
- Hydroxyproline <=> L-1-Pyrroline-3-hydroxy-5-carboxylate. Hydroxyproline + NAD+ <=> L-1-Pyrroline-3-hydroxy-5-carboxylate + NADH + H+ (R03291, EC 1.5.1.2). Catalysed by pyrroline-5-carboxylate reductase: GS3922_04420.
- Hydroxyproline <=> L-1-Pyrroline-3-hydroxy-5-carboxylate. Hydroxyproline + NADP+ <=> L-1-Pyrroline-3-hydroxy-5-carboxylate + NADPH + H+ (R03293, EC 1.5.1.2). Catalysed by pyrroline-5-carboxylate reductase: GS3922_04420.
- alpha-D-Ribose 1-phosphate <=> D-Ribose 5-phosphate (R01057, EC 5.4.2.2, 5.4.2.7). Catalysed by phosphoglucomutase: GS3922_13010; phosphopentomutase: GS3922_04500; phosphomannomutase / phosphoglucomutase: GS3922_13840.
- UMP <=> UTP. UTP + H2O <=> UMP + Diphosphate (R00662, EC 3.6.1.-). Catalysed by nucleoside triphosphate pyrophosphatase: GS3922_03095.
- UMP <=> Uridine. UMP + H2O <=> Uridine + Orthophosphate (R00963, EC 3.1.3.5, 3.1.3.-). Catalysed by 5'-nucleotidase: GS3922_07690; pyrimidine 5'-nucleotidase: GS3922_03910.
- UMP <=> Uracil. UMP + Diphosphate <=> Uracil + 5-Phospho-alpha-D-ribose 1-diphosphate (R00966, EC 2.4.2.9). Catalysed by uracil phosphoribosyltransferase: upp (GS3922_16430); pyrimidine operon attenuation protein / uracil phosphoribosyltransferase: GS3922_10780.
- UMP <=> Uridine. UTP + Uridine <=> UDP + UMP (R00967). Catalysed by uridine kinase: GS3922_03435.
- UMP <=> Uridine. GTP + Uridine <=> GDP + UMP (R00968, EC 2.7.1.48). Catalysed by uridine kinase: GS3922_03435.
- UMP <=> Uridine. ITP + Uridine <=> IDP + UMP (R00970). Catalysed by uridine kinase: GS3922_03435.
- UMP <=> Uridine. dGTP + Uridine <=> dGDP + UMP (R01880). Catalysed by uridine kinase: GS3922_03435.
- UMP <=> Uridine. dTTP + Uridine <=> dTDP + UMP (R02097). Catalysed by uridine kinase: GS3922_03435.
- UMP <=> Uridine. dCTP + Uridine <=> dCDP + UMP (R02327). Catalysed by uridine kinase: GS3922_03435.
- UMP <=> Uridine. dUTP + Uridine <=> dUDP + UMP (R02332). Catalysed by uridine kinase: GS3922_03435.
- Thiamin diphosphate <=> Thiamin monophosphate. Thiamin diphosphate + H2O <=> Thiamin monophosphate + Orthophosphate (R00615, EC 3.6.1.-). Catalysed by ribosome biogenesis GTPase / thiamine phosphate phosphatase: GS3922_10645.
- Thiamin diphosphate <=> Thiamin triphosphate. Thiamin diphosphate + ADP <=> Thiamin triphosphate + AMP (R11319, EC 2.7.4.3). Catalysed by adenylate kinase: GS3922_14990.
- Inositol 1-phosphate <=> myo-Inositol. Inositol 1-phosphate + H2O <=> myo-Inositol + Orthophosphate (R01185, EC 3.1.3.25). Catalysed by myo-inositol-1(or 4)-monophosphatase: GS3922_11135.
- 2,4,6/3,5-Pentahydroxycyclohexanone <=> 3D-3,5/4-Trihydroxycyclohexane-1,2-dione. 2,4,6/3,5-Pentahydroxycyclohexanone <=> 3D-3,5/4-Trihydroxycyclohexane-1,2-dione + H2O (R02782, EC 4.2.1.44). Catalysed by inosose dehydratase: GS3922_00070, GS3922_07110.
- 3D-3,5/4-Trihydroxycyclohexane-1,2-dione <=> 5-Deoxy-D-glucuronate. 3D-3,5/4-Trihydroxycyclohexane-1,2-dione + H2O <=> 5-Deoxy-D-glucuronate (R08603, EC 3.7.1.22). Catalysed by 3D-(3,5/4)-trihydroxycyclohexane-1,2-dione acylhydrolase (decyclizing): GS3922_07105.
- 5-Deoxy-D-glucuronate <=> 2-Deoxy-5-keto-D-gluconic acid (R08503, EC 5.3.1.30). Catalysed by 5-deoxy-glucuronate isomerase: GS3922_07115.
- Links Menaquinol and Menaquinone. 2 Menaquinol + Oxygen + n H+ <=> 2 Menaquinone + 2 H2O + n H+ (R09492, EC 7.1.1.5). Catalysed by cytochrome aa3-600 menaquinol oxidase subunit II: GS3922_15965; cytochrome aa3-600 menaquinol oxidase subunit I: GS3922_15970; cytochrome aa3-600 menaquinol oxidase subunit III: GS3922_15975; cytochrome aa3-600 menaquinol oxidase subunit IV: GS3922_15980.
- Menaquinone <=> Menaquinol. Menaquinone + H+ + NADH <=> Menaquinol + NAD+ (R02964, EC 1.6.5.2). Catalysed by NAD(P)H dehydrogenase (quinone): GS3922_13905.
- 2-Polyprenyl-6-methoxy-1,4-benzoquinone <=> 2-Polyprenyl-3-methyl-6-methoxy-1,4-benzoquinone. 2-Polyprenyl-6-methoxy-1,4-benzoquinone + S-Adenosyl-L-methionine <=> 2-Polyprenyl-3-methyl-6-methoxy-1,4-benzoquinone + S-Adenosyl-L-homocysteine (R08774). Catalysed by demethylmenaquinone methyltransferase / 2-methoxy-6-polyprenyl-1,4-benzoquinol methylase: GS3922_04990.
- Links Ubiquinol and Ubiquinone. 2 Ubiquinol + Oxygen + 4 H+ <=> 2 Ubiquinone + 2 H2O + 4 H+ (R11325, EC 7.1.1.7). Catalysed by cytochrome bd ubiquinol oxidase subunit I: GS3922_12985; cytochrome bd ubiquinol oxidase subunit II: GS3922_12980.
- L-Homocysteine <=> Hydrogen sulfide. L-Homocysteine + H2O <=> Hydrogen sulfide + Ammonia + 2-Oxobutanoate (R01283, EC 4.4.1.2). Catalysed by cystathionine gamma-lyase / homocysteine desulfhydrase: GS3922_03475.
- meso-2,6-Diaminoheptanedioate <=> UDP-N-acetylmuramoyl-L-alanyl-gamma-D-glutamyl-meso-2,6-diaminopimelate. ATP + UDP-N-acetylmuramoyl-L-alanyl-D-glutamate + meso-2,6-Diaminoheptanedioate <=> ADP + Orthophosphate + UDP-N-acetylmuramoyl-L-alanyl-gamma-D-glutamyl-meso-2,6-diaminopimelate (R02788, EC 6.3.2.13). Catalysed by UDP-N-acetylmuramoyl-L-alanyl-D-glutamate--2,6-diaminopimelate ligase: GS3922_10900.
- UDP-N-acetylmuramoyl-L-alanyl-gamma-D-glutamyl-meso-2,6-diaminopimelate <=> UDP-N-acetylmuramoyl-L-alanyl-D-glutamyl-6-carboxy-L-lysyl-D-alanyl-D-alanine. ATP + UDP-N-acetylmuramoyl-L-alanyl-gamma-D-glutamyl-meso-2,6-diaminopimelate + D-Alanyl-D-alanine <=> ADP + Orthophosphate + UDP-N-acetylmuramoyl-L-alanyl-D-glutamyl-6-carboxy-L-lysyl-D-alanyl-D-alanine (R04617, EC 6.3.2.10). Catalysed by UDP-N-acetylmuramoyl-tripeptide--D-alanyl-D-alanine ligase: GS3922_14600.
- UDP-N-acetylmuramoyl-L-alanyl-D-glutamyl-6-carboxy-L-lysyl-D-alanyl-D-alanine <=> Undecaprenyl-diphospho-N-acetylmuramoyl-L-alanyl-D-glutamyl-meso-2,6-diaminopimeloyl-D-alanyl-D-alanine. UDP-N-acetylmuramoyl-L-alanyl-D-glutamyl-6-carboxy-L-lysyl-D-alanyl-D-alanine + di-trans,poly-cis-Undecaprenyl phosphate <=> UMP + Undecaprenyl-diphospho-N-acetylmuramoyl-L-alanyl-D-glutamyl-meso-2,6-diaminopimeloyl-D-alanyl-D-alanine (R05630, EC 2.7.8.13). Catalysed by phospho-N-acetylmuramoyl-pentapeptide-transferase: GS3922_10890.
- Undecaprenyl-diphospho-N-acetylmuramoyl-L-alanyl-D-glutamyl-meso-2,6-diaminopimeloyl-D-alanyl-D-alanine <=> Undecaprenyl-diphospho-N-acetylmuramoyl-(N-acetylglucosamine)-L-alanyl-D-glutamyl-meso-2,6-diaminopimeloyl-D-alanyl-D-alanine. Undecaprenyl-diphospho-N-acetylmuramoyl-L-alanyl-D-glutamyl-meso-2,6-diaminopimeloyl-D-alanyl-D-alanine + UDP-N-acetyl-alpha-D-glucosamine <=> Undecaprenyl-diphospho-N-acetylmuramoyl-(N-acetylglucosamine)-L-alanyl-D-glutamyl-meso-2,6-diaminopimeloyl-D-alanyl-D-alanine + UDP (R05032, EC 2.4.1.227). Catalysed by UDP-N-acetylglucosamine--N-acetylmuramyl-(pentapeptide) pyrophosphoryl-undecaprenol N-acetylglucosamine transferase: GS3922_14625.
- Sucrose <=> D-Glucose + D-Fructose. Sucrose + H2O <=> D-Fructose + D-Glucose (R00801, EC 3.2.1.20, 3.2.1.26). Catalysed by alpha-glucosidase: GS3922_12440, GS3922_12935; beta-fructofuranosidase: GS3922_16055.
- alpha,alpha-Trehalose <=> D-Glucose. alpha,alpha-Trehalose + H2O <=> 2 D-Glucose (R00010, EC 3.2.1.28). Catalysed by alpha,alpha-trehalase: GS3922_08210.
- alpha,alpha'-Trehalose 6-phosphate <=> D-Glucose. H2O + alpha,alpha'-Trehalose 6-phosphate <=> D-Glucose + D-Glucose 6-phosphate (R00837, EC 3.2.1.93). Catalysed by trehalose-6-phosphate hydrolase: GS3922_07810.
- Cellobiose <=> D-Glucose. Cellobiose + H2O <=> 2 D-Glucose (R00306, EC 3.2.1.21). Catalysed by beta-glucosidase: GS3922_06725.
- Cellodextrin <=> Cellobiose. Cellodextrin + (n-2) H2O <=> (n-2) D-Glucose + Cellobiose (R02887, EC 3.2.1.21). Catalysed by beta-glucosidase: GS3922_06725.
- beta-D-Glucoside <=> D-Glucose. beta-D-Glucoside + H2O <=> D-Glucose + ROH (R03527, EC 3.2.1.21). Catalysed by beta-glucosidase: GS3922_06725.
- D-Glucuronolactone <=> D-Glucarate. D-Glucuronolactone + NAD+ + 2 H2O <=> D-Glucarate + NADH + H+ (R02957, EC 1.2.1.3). Catalysed by aldehyde dehydrogenase (NAD+): GS3922_14685.
- 2,5-Dioxopentanoate <=> 2-Oxoglutarate. 2,5-Dioxopentanoate + NAD+ + H2O <=> 2-Oxoglutarate + NADH + H+ (R11768, EC 1.2.1.-). Catalysed by alpha-ketoglutaric semialdehyde dehydrogenase: GS3922_13760.
- O-Succinyl-L-homoserine <=> 2-Oxobutanoate. O-Succinyl-L-homoserine + H2O <=> 2-Oxobutanoate + Succinate + Ammonia (R00999, EC 2.5.1.48). Catalysed by cystathionine gamma-synthase: GS3922_06065.
- O-Succinyl-L-homoserine <=> L-Homocysteine. O-Succinyl-L-homoserine + Hydrogen sulfide <=> L-Homocysteine + Succinate (R01288, EC 2.5.1.48). Catalysed by cystathionine gamma-synthase: GS3922_06065.
- Indole-3-acetaldehyde <=> Indole-3-acetate. Indole-3-acetaldehyde + NAD+ + H2O <=> Indole-3-acetate + NADH + H+ (R02678, EC 1.2.1.3). Catalysed by aldehyde dehydrogenase (NAD+): GS3922_14685.
- L-Tryptophan <=> Indolepyruvate. L-Tryptophan + H2O + Oxygen <=> Indolepyruvate + Ammonia + Hydrogen peroxide (R00677, EC 1.4.3.2). Catalysed by L-amino-acid oxidase: GS3922_14215.
- Formylanthranilate <=> Anthranilate. Formylanthranilate + H2O <=> Formate + Anthranilate (R00988, EC 3.5.1.9). Catalysed by arylformamidase: GS3922_04400.
- 3-Hydroxyanthranilate <=> Cinnavalininate. 2 3-Hydroxyanthranilate + 4 Oxygen <=> Cinnavalininate + 2 Superoxide + 2 Hydrogen peroxide + 2 H+ (R02670, EC 1.11.1.21). Catalysed by catalase-peroxidase: GS3922_08050.
- Nicotinate D-ribonucleotide <=> Nicotinate. Nicotinate D-ribonucleotide + Diphosphate + ADP + Orthophosphate <=> Nicotinate + 5-Phospho-alpha-D-ribose 1-diphosphate + ATP + H2O + H+ (R01724, EC 6.3.4.21). Catalysed by nicotinate phosphoribosyltransferase: GS3922_07430.
- Nicotinate D-ribonucleotide <=> Nicotinate D-ribonucleoside. Nicotinate D-ribonucleotide + H2O <=> Nicotinate D-ribonucleoside + Orthophosphate (R03346, EC 3.1.3.5). Catalysed by 5'-nucleotidase: GS3922_07690.
- Nicotinate D-ribonucleoside <=> Nicotinate. Nicotinate D-ribonucleoside + Orthophosphate <=> Nicotinate + alpha-D-Ribose 1-phosphate + H+ (R02295, EC 2.4.2.1). Catalysed by purine-nucleoside phosphorylase: GS3922_04505; purine-nucleoside phosphorylase: GS3922_08675.
- NAD+ <=> NADP+. ATP + NAD+ <=> ADP + NADP+ (R00104, EC 2.7.1.23). Catalysed by NAD+ kinase: ppnK (GS3922_02285), ppnK (GS3922_05875).
- NAD+ <=> Nicotinamide. NAD+ + Histone N6-acetyl-L-lysine + H2O <=> Nicotinamide + Histone-L-lysine + O-Acetyl-ADP-ribose + H+ (R10633, EC 2.3.1.286). Catalysed by NAD-dependent protein deacetylase/lipoamidase: GS3922_09430.
- NAD+ <=> Nicotinamide. NAD+ + Protein N6-acetyl-L-lysine + H2O <=> Nicotinamide + Protein lysine + O-Acetyl-ADP-ribose + H+ (R10634, EC 2.3.1.286). Catalysed by NAD-dependent protein deacetylase/lipoamidase: GS3922_09430.
- dGDP <=> dGTP. dGTP + Pyruvate <=> dGDP + Phosphoenolpyruvate (R01858, EC 2.7.1.40). Catalysed by pyruvate kinase: GS3922_01105, GS3922_02520.
- dGDP <=> dGMP. ATP + dGMP <=> ADP + dGDP (R02090, EC 2.7.4.8). Catalysed by guanylate kinase: GS3922_10695.
- dCDP <=> dCMP. ATP + dCMP <=> ADP + dCDP (R01665, EC 2.7.4.25). Catalysed by CMP/dCMP kinase: GS3922_04915.
- 4-Methyl-2-oxopentanoate <=> L-Leucine. L-Leucine + H2O + NAD+ <=> 4-Methyl-2-oxopentanoate + Ammonia + NADH + H+ (R01088, EC 1.4.1.9). Catalysed by leucine dehydrogenase: GS3922_04250.
- Links Enzyme N6-(lipoyl)lysine + 4-Methyl-2-oxopentanoate and [Dihydrolipoyllysine-residue (2-methylpropanoyl)transferase] S-(3-methylbutanoyl)dihydrolipoyllysine. 4-Methyl-2-oxopentanoate + Enzyme N6-(lipoyl)lysine <=> [Dihydrolipoyllysine-residue (2-methylpropanoyl)transferase] S-(3-methylbutanoyl)dihydrolipoyllysine + CO2 (R01702, EC 1.2.4.4). Catalysed by 2-oxoisovalerate dehydrogenase E1 component subunit alpha: GS3922_04265; 2-oxoisovalerate dehydrogenase E1 component subunit beta: GS3922_04270.
- L-Alanine <=> Pyruvate. L-Alanine + NAD+ + H2O <=> Pyruvate + Ammonia + NADH + H+ (R00396, EC 1.4.1.1). Catalysed by alanine dehydrogenase: GS3922_02455, GS3922_16020.
- L-Alanine <=> D-Alanine (R00401, EC 5.1.1.1). Catalysed by alanine racemase: GS3922_14570.
- 2,3-Dihydroxytoluene <=> 2-Hydroxy-6-keto-2,4-heptadienoate. 2,3-Dihydroxytoluene + Oxygen <=> 2-Hydroxy-6-keto-2,4-heptadienoate (R04089, EC 1.13.11.2). Catalysed by catechol 2,3-dioxygenase: GS3922_14760.
- Formate <=> CO2. Formate + NAD+ <=> H+ + CO2 + NADH (R00519, EC 1.17.1.9). Catalysed by formate dehydrogenase major subunit: GS3922_13390.
- N(omega)-Hydroxyarginine <=> Nitric oxide. 2 N(omega)-Hydroxyarginine + Reduced flavodoxin + 2 Oxygen <=> 2 L-Citrulline + 2 Nitric oxide + Oxidized flavodoxin + 2 H2O (R11713, EC 1.14.14.47). Catalysed by nitric-oxide synthase, bacterial: GS3922_08220.
- D-Arginine <=> 5-Guanidino-2-oxopentanoate. D-Arginine + 2-Oxo acid <=> 5-Guanidino-2-oxopentanoate + D-Amino acid (R02924, EC 2.6.1.21). Catalysed by D-alanine transaminase: GS3922_12655.
- L-Arginine <=> N(omega)-Hydroxyarginine. 2 L-Arginine + 2 Reduced flavodoxin + 2 Oxygen <=> 2 N(omega)-Hydroxyarginine + 2 Oxidized flavodoxin + 2 H2O (R11712, EC 1.14.14.47). Catalysed by nitric-oxide synthase, bacterial: GS3922_08220.
- L-Citrulline <=> L-Arginine. 2 L-Arginine + 3 Reduced flavodoxin + 4 Oxygen <=> 2 L-Citrulline + 2 Nitric oxide + 3 Oxidized flavodoxin + 4 H2O (R11711, EC 1.14.14.47). Catalysed by nitric-oxide synthase, bacterial: GS3922_08220.
- Indole <=> L-Tryptophan. L-Serine + Indole <=> L-Tryptophan + H2O (R00674, EC 4.2.1.20). Catalysed by tryptophan synthase alpha chain: GS3922_05050; tryptophan synthase beta chain: GS3922_05045.
- Pyridoxamine phosphate <=> Pyridoxamine. ATP + Pyridoxamine <=> ADP + Pyridoxamine phosphate (R02493, EC 2.7.1.35). Catalysed by pyridoxine kinase: GS3922_16010.
- D-Gluconic acid <=> 6-Phospho-D-gluconate. ATP + D-Gluconic acid <=> ADP + 6-Phospho-D-gluconate (R01737, EC 2.7.1.12). Catalysed by gluconokinase: GS3922_06945.
- O-Phospho-L-serine <=> L-Cysteine. O-Phospho-L-serine + Hydrogen sulfide <=> L-Cysteine + Orthophosphate (R07274, EC 2.5.1.47). Catalysed by cysteine synthase: GS3922_08945, GS3922_15370.
- Thiamine <=> 5-(2-Hydroxyethyl)-4-methylthiazole + 4-Amino-5-hydroxymethyl-2-methylpyrimidine. Thiamine + H2O <=> 4-Amino-5-hydroxymethyl-2-methylpyrimidine + 5-(2-Hydroxyethyl)-4-methylthiazole + H+ (R02133, EC 3.5.99.2). Catalysed by thiaminase (transcriptional activator TenA): GS3922_12915.
- 4-Amino-5-aminomethyl-2-methylpyrimidine <=> 4-Amino-5-hydroxymethyl-2-methylpyrimidine. 4-Amino-5-aminomethyl-2-methylpyrimidine + H2O <=> 4-Amino-5-hydroxymethyl-2-methylpyrimidine + Ammonia (R09993, EC 3.5.99.2). Catalysed by thiaminase (transcriptional activator TenA): GS3922_12915.
- Tryptamine <=> Indole-3-acetaldehyde. Tryptamine + H2O + Oxygen <=> Indole-3-acetaldehyde + Ammonia + Hydrogen peroxide (R02173, EC 1.4.3.4). Catalysed by monoamine oxidase: GS3922_14215.
- Thymine <=> Thymidine. Thymidine + Orthophosphate <=> Thymine + 2-Deoxy-D-ribose 1-phosphate (R01570, EC 2.4.2.2). Catalysed by pyrimidine-nucleoside phosphorylase: deoA.
- Thymidine <=> dTMP. ATP + Thymidine <=> ADP + dTMP (R01567, EC 2.7.1.21). Catalysed by thymidine kinase: GS3922_16370.
- dTTP <=> dTMP. dTTP + H2O <=> dTMP + Diphosphate (R11323, EC 3.6.1.-). Catalysed by nucleoside triphosphate pyrophosphatase: GS3922_03095.
- Thymidine <=> dTMP. dTMP + H2O <=> Thymidine + Orthophosphate (R01569, EC 3.1.3.5, 3.1.3.-). Catalysed by 5'-nucleotidase: GS3922_07690; pyrimidine 5'-nucleotidase: GS3922_03910.
- 7,8-Diaminononanoate <=> 8-Amino-7-(carboxyamino)nonanoate. 7,8-Diaminononanoate + CO2 <=> 8-Amino-7-(carboxyamino)nonanoate (R12933, EC 6.3.3.3). Catalysed by dethiobiotin synthetase: GS3922_01115.
- 3-Hydroxypimeloyl-CoA <=> 3-Oxopimeloyl-CoA. 3-Hydroxypimeloyl-CoA + NAD+ <=> 3-Oxopimeloyl-CoA + NADH + H+ (R05305, EC 1.1.1.35). Catalysed by 3-hydroxyacyl-CoA dehydrogenase: GS3922_01155.
- 3-Oxopimeloyl-CoA <=> Glutaryl-CoA. 3-Oxopimeloyl-CoA + CoA <=> Glutaryl-CoA + Acetyl-CoA (R05586, EC 2.3.1.16). Catalysed by acetyl-CoA acyltransferase: GS3922_01160, GS3922_02365, GS3922_09910.
- Biotin <=> Biotinyl-5'-AMP. ATP + Biotin <=> Diphosphate + Biotinyl-5'-AMP (R01074, EC 6.3.4.15). Catalysed by BirA family transcriptional regulator, biotin operon repressor / biotin---[acetyl-CoA-carboxylase] ligase: GS3922_05145.
- Biotinyl-5'-AMP <=> Holo-[carboxylase]. Biotinyl-5'-AMP + Apo-[carboxylase] <=> AMP + Holo-[carboxylase] (R05145, EC 6.3.4.15). Catalysed by BirA family transcriptional regulator, biotin operon repressor / biotin---[acetyl-CoA-carboxylase] ligase: GS3922_05145.
- Urea <=> HCO3-. Urea + 2 H2O <=> HCO3- + 2 Ammonia (R13420, EC 3.5.1.5). Catalysed by urease subunit alpha: ureC (GS3922_06995); urease subunit beta: GS3922_06990; urease subunit gamma: GS3922_06985.
- Starch <=> Dextrin. Starch <=> Dextrin + Maltose (R02112, EC 3.2.1.133). Catalysed by cyclomaltodextrinase / maltogenic alpha-amylase / neopullulanase: GS3922_12500.
- Starch <=> Cyclomaltodextrin (R11260, EC 2.4.1.19). Catalysed by cyclomaltodextrin glucanotransferase: GS3922_12465.
- Cyclomaltodextrin <=> Maltodextrin. Cyclomaltodextrin + H2O <=> Maltodextrin (R03122, EC 3.2.1.54). Catalysed by cyclomaltodextrinase / maltogenic alpha-amylase / neopullulanase: GS3922_12500.
- Maltodextrin <=> Maltose. Maltodextrin + H2O <=> Maltose (R11262, EC 3.2.1.133). Catalysed by cyclomaltodextrinase / maltogenic alpha-amylase / neopullulanase: GS3922_12500.
- Maltose <=> D-Glucose. Maltose + H2O <=> 2 D-Glucose (R00028, EC 3.2.1.20). Catalysed by alpha-glucosidase: GS3922_12440, GS3922_12935.
- 4a-Hydroxytetrahydrobiopterin <=> Dihydrobiopterin. 4a-Hydroxytetrahydrobiopterin <=> Dihydrobiopterin + H2O (R04734, EC 4.2.1.96). Catalysed by 4a-hydroxytetrahydrobiopterin dehydratase: GS3922_06705.
- Tetrahydrobiopterin <=> 7,8-Dihydrobiopterin. Tetrahydrobiopterin + NADP+ <=> 7,8-Dihydrobiopterin + NADPH + H+ (R11765, EC 1.5.1.3). Catalysed by dihydrofolate reductase: GS3922_07630.
- Naringenin <=> Naringenin 7-O-beta-D-glucoside. Naringenin 7-O-beta-D-glucoside + H2O <=> Naringenin + beta-D-Glucose (R13081, EC 3.2.1.21). Catalysed by beta-glucosidase: GS3922_06725.
- Tyramine <=> 4-Hydroxyphenylacetaldehyde. Tyramine + H2O + Oxygen <=> 4-Hydroxyphenylacetaldehyde + Ammonia + Hydrogen peroxide (R02382, EC 1.4.3.4). Catalysed by monoamine oxidase: GS3922_14215.
- (S)-4-Hydroxymandelonitrile <=> Dhurrin. Dhurrin + H2O <=> (S)-4-Hydroxymandelonitrile + beta-D-Glucose (R10035, EC 3.2.1.21). Catalysed by beta-glucosidase: GS3922_06725.
- Reduced FMN <=> FMN. Reduced FMN + NADP+ <=> FMN + NADPH + H+ (R05706, EC 1.5.1.38). Catalysed by FMN reductase (NADPH): GS3922_08330.
- S-(Hydroxymethyl)glutathione <=> S-Formylglutathione. S-(Hydroxymethyl)glutathione + NAD+ <=> S-Formylglutathione + NADH + H+ (R06983, EC 1.1.1.284). Catalysed by S-(hydroxymethyl)glutathione dehydrogenase / alcohol dehydrogenase: GS3922_02380, GS3922_11715.
- Molybdoenzyme molybdenum cofactor <=> Guanylyl molybdenum cofactor. Molybdoenzyme molybdenum cofactor + GTP <=> Guanylyl molybdenum cofactor + Diphosphate (R11581, EC 2.7.7.77). Catalysed by molybdenum cofactor guanylyltransferase: GS3922_12205.
- Molybdoenzyme molybdenum cofactor <=> Cytidylyl molybdenum cofactor. Molybdoenzyme molybdenum cofactor + CTP <=> Cytidylyl molybdenum cofactor + Diphosphate (R11582, EC 2.7.7.76). Catalysed by molybdenum cofactor cytidylyltransferase: GS3922_13735.
- Dopamine <=> 3,4-Dihydroxyphenylacetaldehyde. Dopamine + H2O + Oxygen <=> 3,4-Dihydroxyphenylacetaldehyde + Ammonia + Hydrogen peroxide (R04300, EC 1.4.3.4). Catalysed by monoamine oxidase: GS3922_14215.
- 3-Methoxytyramine <=> 3-Methoxy-4-hydroxyphenylacetaldehyde. 3-Methoxytyramine + H2O + Oxygen <=> 3-Methoxy-4-hydroxyphenylacetaldehyde + Hydrogen peroxide + Ammonia (R04890, EC 1.4.3.4). Catalysed by monoamine oxidase: GS3922_14215.
- 5-Oxoproline <=> L-Glutamate. ATP + 5-Oxoproline + 2 H2O <=> ADP + Orthophosphate + L-Glutamate (R00251, EC 3.5.2.9). Catalysed by 5-oxoprolinase (ATP-hydrolysing) subunit A: GS3922_09050.
- Propanoate <=> Propanoyl-CoA. ATP + Propanoate + CoA <=> AMP + Diphosphate + Propanoyl-CoA (R00925, EC 6.2.1.1). Catalysed by acetyl-CoA synthetase: GS3922_02215, GS3922_02280.
- Propanoate <=> Propanoyl phosphate. ATP + Propanoate <=> ADP + Propanoyl phosphate (R01353, EC 2.7.2.1). Catalysed by acetate kinase: GS3922_02320.
- D-Tagatose 6-phosphate <=> D-Tagatose 1,6-bisphosphate. D-Tagatose 6-phosphate + ATP <=> D-Tagatose 1,6-bisphosphate + ADP (R03236, EC 2.7.1.11). Catalysed by 6-phosphofructokinase 1: GS3922_02515.
- D-Tagatose 6-phosphate <=> D-Tagatose 1,6-bisphosphate. CTP + D-Tagatose 6-phosphate <=> CDP + D-Tagatose 1,6-bisphosphate (R03237, EC 2.7.1.11). Catalysed by 6-phosphofructokinase 1: GS3922_02515.
- D-Tagatose 6-phosphate <=> D-Tagatose 1,6-bisphosphate. UTP + D-Tagatose 6-phosphate <=> UDP + D-Tagatose 1,6-bisphosphate (R03238, EC 2.7.1.11). Catalysed by 6-phosphofructokinase 1: GS3922_02515.
- D-Tagatose 6-phosphate <=> D-Tagatose 1,6-bisphosphate. ITP + D-Tagatose 6-phosphate <=> IDP + D-Tagatose 1,6-bisphosphate (R03239, EC 2.7.1.11). Catalysed by 6-phosphofructokinase 1: GS3922_02515.
- myo-Inositol 4-phosphate <=> myo-Inositol. myo-Inositol 4-phosphate + H2O <=> myo-Inositol + Orthophosphate (R01186, EC 3.1.3.25). Catalysed by myo-inositol-1(or 4)-monophosphatase: GS3922_11135.
- 4-Aminobutyraldehyde <=> 4-Aminobutanoate. 4-Aminobutyraldehyde + NADP+ + H2O <=> 4-Aminobutanoate + NADPH + H+ (R01986, EC 1.2.1.3). Catalysed by aldehyde dehydrogenase (NAD+): GS3922_14685.
- 4-Aminobutyraldehyde <=> 4-Aminobutanoate. 4-Aminobutyraldehyde + NAD+ + H2O <=> 4-Aminobutanoate + NADH + H+ (R02549, EC 1.2.1.3). Catalysed by aldehyde dehydrogenase (NAD+): GS3922_14685.
- 5-Hydroxy-N-formylkynurenine <=> 5-Hydroxykynurenine. 5-Hydroxy-N-formylkynurenine + H2O <=> 5-Hydroxykynurenine + Formate (R04911, EC 3.5.1.9). Catalysed by arylformamidase: GS3922_04400.
- L-Noradrenaline <=> 3,4-Dihydroxymandelaldehyde. L-Noradrenaline + H2O + Oxygen <=> 3,4-Dihydroxymandelaldehyde + Ammonia + Hydrogen peroxide (R02532, EC 1.4.3.4). Catalysed by monoamine oxidase: GS3922_14215.
- 3,4-Dihydroxymandelaldehyde <=> L-Adrenaline. L-Adrenaline + H2O + Oxygen <=> 3,4-Dihydroxymandelaldehyde + Methylamine + Hydrogen peroxide (R02919, EC 1.4.3.4). Catalysed by monoamine oxidase: GS3922_14215.
- L-Metanephrine <=> 3-Methoxy-4-hydroxyphenylglycolaldehyde. L-Metanephrine + H2O + Oxygen <=> 3-Methoxy-4-hydroxyphenylglycolaldehyde + Hydrogen peroxide + Methylamine (R04894, EC 1.4.3.4). Catalysed by monoamine oxidase: GS3922_14215.
- 3,4-Dihydroxymandelaldehyde <=> 3,4-Dihydroxyphenylethyleneglycol. 3,4-Dihydroxyphenylethyleneglycol + NAD+ <=> 3,4-Dihydroxymandelaldehyde + NADH + H+ (R04880, EC 1.1.1.1). Catalysed by S-(hydroxymethyl)glutathione dehydrogenase / alcohol dehydrogenase: GS3922_02380, GS3922_11715; alcohol dehydrogenase, propanol-preferring: GS3922_12375.
- L-Normetanephrine <=> 3-Methoxy-4-hydroxyphenylglycolaldehyde. L-Normetanephrine + H2O + Oxygen <=> 3-Methoxy-4-hydroxyphenylglycolaldehyde + Ammonia + Hydrogen peroxide (R04893, EC 1.4.3.4). Catalysed by monoamine oxidase: GS3922_14215.
- L-Glutamate 5-semialdehyde <=> L-Glutamate. L-Glutamate 5-semialdehyde + NAD+ + H2O <=> L-Glutamate + NADH + H+ (R00245, EC 1.2.1.88). Catalysed by 1-pyrroline-5-carboxylate dehydrogenase: GS3922_14740.
- 3'-Phosphoadenylyl sulfate <=> Adenylyl sulfate. 3'-Phosphoadenylyl sulfate + H2O <=> Adenylyl sulfate + Orthophosphate (R00508, EC 3.1.3.7). Catalysed by bifunctional oligoribonuclease and PAP phosphatase NrnA: GS3922_02480.
- Raffinose <=> Melibiose. Raffinose + H2O <=> Melibiose + D-Fructose (R02410, EC 3.2.1.26). Catalysed by beta-fructofuranosidase: GS3922_16055.
- Stachyose <=> D-Gal alpha 1->6D-Gal alpha 1->6D-Glucose. Stachyose + H2O <=> D-Gal alpha 1->6D-Gal alpha 1->6D-Glucose + D-Fructose (R03635, EC 3.2.1.26). Catalysed by beta-fructofuranosidase: GS3922_16055.
- sn-Glycerol 3-phosphate <=> Glycerone phosphate. sn-Glycerol 3-phosphate + NAD+ <=> Glycerone phosphate + NADH + H+ (R00842, EC 1.1.1.94). Catalysed by glycerol-3-phosphate dehydrogenase (NAD(P)+): gpsA (GS3922_04950).
- sn-Glycerol 3-phosphate <=> Glycerone phosphate. sn-Glycerol 3-phosphate + NADP+ <=> Glycerone phosphate + NADPH + H+ (R00844, EC 1.1.1.94). Catalysed by glycerol-3-phosphate dehydrogenase (NAD(P)+): gpsA.
- sn-Glycerol 3-phosphate <=> Glycerol. ATP + Glycerol <=> ADP + sn-Glycerol 3-phosphate (R00847, EC 2.7.1.30). Catalysed by glycerol kinase: glpK (GS3922_09720).
- sn-Glycerol 3-phosphate <=> Glycerone phosphate. sn-Glycerol 3-phosphate + FAD <=> Glycerone phosphate + FADH2 (R00848, EC 1.1.5.3). Catalysed by glycerol-3-phosphate dehydrogenase: GS3922_05255.
- sn-Glycerol 3-phosphate <=> 1-Acyl-sn-glycerol 3-phosphate. Acyl phosphate + sn-Glycerol 3-phosphate <=> 1-Acyl-sn-glycerol 3-phosphate + Orthophosphate (R12241, EC 2.3.1.275). Catalysed by acyl phosphate:glycerol-3-phosphate acyltransferase: GS3922_07670.
- 1,2-Diacyl-sn-glycerol <=> Phosphatidate. ATP + 1,2-Diacyl-sn-glycerol <=> ADP + Phosphatidate (R02240, EC 2.7.1.107). Catalysed by diacylglycerol kinase (ATP): GS3922_13935.
- 1,2-Diacyl-sn-glycerol <=> 3-D-Glucosyl-1,2-diacylglycerol. UDP-glucose + 1,2-Diacyl-sn-glycerol <=> UDP + 3-D-Glucosyl-1,2-diacylglycerol (R02689, EC 2.4.1.315). Catalysed by processive 1,2-diacylglycerol beta-glucosyltransferase: GS3922_07230, GS3922_14610.
- 3-D-Glucosyl-1,2-diacylglycerol <=> Diglucosyldiacylglycerol. 3-D-Glucosyl-1,2-diacylglycerol + UDP-glucose <=> Diglucosyldiacylglycerol + UDP (R04377, EC 2.4.1.315). Catalysed by processive 1,2-diacylglycerol beta-glucosyltransferase: GS3922_07230, GS3922_14610.
- Diglucosyldiacylglycerol <=> Glycerophosphoglycoglycerolipid. Phosphatidylglycerol + Diglucosyldiacylglycerol <=> 1,2-Diacyl-sn-glycerol + Glycerophosphoglycoglycerolipid (R05081, EC 2.7.8.20). Catalysed by lipoteichoic acid synthase: GS3922_14655.
- alpha-Kojibiosyldiacylglycerol <=> Glycerophosphoglycoglycerolipid. Phosphatidylglycerol + alpha-Kojibiosyldiacylglycerol <=> 1,2-Diacyl-sn-glycerol + Glycerophosphoglycoglycerolipid (R10849, EC 2.7.8.20). Catalysed by lipoteichoic acid synthase: GS3922_14655.
- N-Acetyl-D-glucosamine 6-phosphate <=> D-Glucosamine 6-phosphate. N-Acetyl-D-glucosamine 6-phosphate + H2O <=> D-Glucosamine 6-phosphate + Acetate (R02059, EC 3.5.1.25). Catalysed by N-acetylglucosamine-6-phosphate deacetylase: GS3922_04695.
- N-Acetyl-D-glucosamine 6-phosphate <=> N-Acetylmuramic acid 6-phosphate. (R)-Lactate + N-Acetyl-D-glucosamine 6-phosphate <=> N-Acetylmuramic acid 6-phosphate + H2O (R08555, EC 4.2.1.126). Catalysed by N-acetylmuramic acid 6-phosphate etherase: murQ (GS3922_06825).

This pathway is Metabolic pathways - Geobacillus subterraneus.
KEGG pathway gsr01100
